# De Novo Triacylglycerol Biosynthesis TG(18:3(6Z,9Z,12Z)/24:0/22:6(4Z,7Z,10Z,13Z,16Z,19Z)) (SMP0173180)

Organism: Rattus norvegicus
Category: Metabolite Pathway / Metabolic
Propagated by homology from SMP0024500

## Summary
A triglyceride (TG, triacylglycerol, TAG, or triacylglyceride) is an ester derived from glycerol and three fatty acids. Triglycerides are the main constituents of body fat in humans and other animals, as well as vegetable fat. They are also present in the blood to enable the bidirectional transference of adipose fat and blood glucose from the liver, and are a major component of human skin oils. (Wikipedia) De novo biosynthesis of triglycerides is also known as the phosphatidic acid pathway, and it is mainly associated with the liver and adipose tissue. All membrane-localized enzymes are coloured dark green in the image. First, dihydroxyacetone phosphate (or glycerone phosphate) from glycolysis is used by the cytosolic enzyme glycerol-3-phosphate dehydrogenase [NAD(+)] to synthesize sn-glycerol 3-phosphate. Second, the mitochondrial outer membrane enzyme glycerol-3-phosphate acyltransferase esterifies an acyl-group to the sn-1 position of sn-glycerol 3-phosphate to form 1-acyl-sn-glycerol 3-phosphate (lysophosphatidic acid or LPA). The next three steps are localized to the endoplasmic reticulum membrane. The enzyme 1-acyl-sn-glycerol-3-phosphate acyltransferase converts LPA into phosphatidic acid (1,2-diacyl-sn-glycerol 3-phosphate) by esterifying an acyl-group to the sn-2 position of the glycerol backbone. Next, magnesium-dependent phosphatidate phosphatase catalyzes the conversion of phosphatidic acid into diacylglycerol. Last, the enzyme diacylglycerol O-acyltransferase synthesizes triacylglycerol from diacylglycerol and a fatty acyl-CoA.

## Reactions among these elements
1. Dihydroxyacetone phosphate + NADH => Glycerol 3-phosphate + NAD; catalysed by Glycerol-3-phosphate dehydrogenase [NAD(+)], cytoplasmic
2. γ-Linolenoyl-CoA + Glycerol 3-phosphate => Coenzyme A + LysoPA(18:3(6Z,9Z,12Z)/0:0); catalysed by Glycerol-3-phosphate acyltransferase (Gpat2)
3. LysoPA(18:3(6Z,9Z,12Z)/0:0) + Tetracosanoyl-CoA   => Coenzyme A + PA(18:3(6Z,9Z,12Z)/24:0); catalysed by 1-Acyl-sn-glycerol-3-phosphate acyltransferase
4. PA(18:3(6Z,9Z,12Z)/24:0) + Water => DG(18:3(6Z,9Z,12Z)/24:0/0:0) + Phosphate; catalysed by Phosphatidate phosphatase
5. DG(18:3(6Z,9Z,12Z)/24:0/0:0) + Docosahexaenoyl-CoA => TG(18:3(6Z,9Z,12Z)/24:0/22:6(4Z,7Z,10Z,13Z,16Z,19Z)) + Coenzyme A; catalysed by Diacylglycerol O-acyltransferase

## Proteins
Glycerol-3-phosphate dehydrogenase [NAD(+)], cytoplasmic (Gpd1, Q5I0F4)

## Metabolites
Coenzyme A; DG(18:3(6Z,9Z,12Z)/24:0/0:0); Dihydroxyacetone phosphate; Docosahexaenoyl-CoA; Glycerol 3-phosphate; Hydrogen Ion; LysoPA(18:3(6Z,9Z,12Z)/0:0); NAD; NADH; PA(18:3(6Z,9Z,12Z)/24:0); Phosphate; Tetracosanoyl-CoA  ; TG(18:3(6Z,9Z,12Z)/24:0/22:6(4Z,7Z,10Z,13Z,16Z,19Z)); Water; γ-Linolenoyl-CoA

## References
PMID 15057822, PMID 22673903